One subsystem of AGORA2 Leptotrichia wadei DSM 19758, a genome-scale metabolic model of Leptotrichia wadei DSM 19758, version 2.01: 19 reactions and 9 genes.
Reactions are grouped by the subsystem they have in other AGORA2 strains.

1. (R)-2,3-Dihydroxy-3-methylpentanoate:NADP+ oxidoreductase, EC 1.1.1.86
   (R)-2,3-Dihydroxy-3-methylpentanoate + NADP+ <=> (R)-3-Hydroxy-3-methyl-2-oxopentanoate + H+ + NADPH  (cytoplasm)
   Genes: B055_RS0102165
   MetaNetX MNXR83171

2. (S)-2-Aceto-2-hydroxybutanoate isomerase, EC 1.1.1.86, 5.4.99.3
   (S)-2-Aceto-2-hydroxybutanoate <=> (R)-3-Hydroxy-3-methyl-2-oxopentanoate  (cytoplasm)
   Genes: B055_RS0102165
   MetaNetX MNXR76597

3. dihydroxy-acid dehydratase (2,3-dihydroxy-3-methylbutanoate), EC 4.2.1.9
   (R)-2,3-Dihydroxy-3-methylbutanoate => 3-methyl-2-oxobutanoate + H2O  (cytoplasm)
   Genes: B055_RS0105815
   MetaNetX MNXR68691

4. 3-methyl-2-oxobutanoate synthase, EC 2.3.3.13, 4.1.3.12
   3-Carboxy-3-hydroxy-4-methylpentanoate + CoA + H+ <=> 3-methyl-2-oxobutanoate + Acetyl-CoA + H2O  (cytoplasm)
   Genes: B055_RS0105860
   MetaNetX MNXR3135

5. Valine Transaminase, EC 2.6.1.42, 2.6.1.6
   2-Oxoglutarate + L-valine <=> 3-methyl-2-oxobutanoate + L-glutamate  (cytoplasm)
   Genes: B055_RS0108960
   KEGG R01214; MetaNetX MNXR96230

6. Isoleucine Transaminase, EC 2.6.1.42
   2-Oxoglutarate + L-isoleucine <=> 3-methyl-2-oxopentanoate + L-glutamate  (cytoplasm)
   Genes: B055_RS0108960
   Rhea 24804; KEGG R02199; MetaNetX MNXR96228

7. 2-oxoisovalerate dehydrogenase (acylating; 3-methyl-2-oxopentanoate), EC 1.2.1.25
   3-methyl-2-oxopentanoate + CoA + NAD+ => 2-methylbutanoyl-CoA(4-) + CO2 + NADH  (cytoplasm)
   MetaNetX MNXR79602

8. Leucine Transaminase, EC 2.6.1.42, 2.6.1.6, 2.6.1.67
   2-Oxoglutarate + L-leucine <=> 4-methyl-2-oxopentanoate + L-glutamate  (cytoplasm)
   Genes: B055_RS0108960
   Rhea 18324; KEGG R01090; MetaNetX MNXR96229

9. 2-oxoisovalerate dehydrogenase (acylating; 4-methyl-2-oxopentaoate), EC 1.2.1.25
   4-methyl-2-oxopentanoate + CoA + NAD+ <=> CO2 + Isovaleryl-CoA + NADH  (cytoplasm)
   MetaNetX MNXR3955

10. Dihydroxy-acid dehydratase (2,3-dihydroxy-3-methylpentanoate), EC 4.2.1.9
   (R)-2,3-Dihydroxy-3-methylpentanoate => 3-methyl-2-oxopentanoate + H2O  (cytoplasm)
   Genes: B055_RS0105815
   MetaNetX MNXR79704

11. 3-isopropylmalate dehydrogenase (EC 1.1.1.85)
   3-Carboxy-2-hydroxy-4-methylpentanoate + NAD+ <=> 3-Carboxy-4-methyl-2-oxopentanoate + H+ + NADH  (cytoplasm)
   Genes: B055_RS0105970
   MetaNetX MNXR3132

12. 3-isopropylmalate dehydratase, EC 4.2.1.33
   3-Carboxy-2-hydroxy-4-methylpentanoate <=> 2-Isopropylmaleate + H2O  (cytoplasm)
   Genes: B055_RS0105930 or B055_RS0105920 or (B055_RS0105920 and B055_RS0105930)
   MetaNetX MNXR3134

13. 2-isopropylmalate hydratase, EC 4.2.1.33
   2-Isopropylmaleate + H2O <=> 3-Carboxy-3-hydroxy-4-methylpentanoate  (cytoplasm)
   Genes: B055_RS0105930 or B055_RS0105920 or (B055_RS0105930 and B055_RS0105920)
   MetaNetX MNXR3133

14. ketol-acid reductoisomerase (2,3-dihydroxy-3-methylbutanoate), EC 1.1.1.86
   (R)-2,3-Dihydroxy-3-methylbutanoate + NADP+ <=> (S)-2-Acetolactate + H+ + NADPH  (cytoplasm)
   Genes: B055_RS0102165
   MetaNetX MNXR69294

15. 2-Acetolactate pyruvate-lyase (carboxylating), EC 2.2.1.6
   (S)-2-Acetolactate + Thiamine diphosphate <=> Hydroxy ethyl Thiamin diphosphate + Pyruvate  (cytoplasm)
   Genes: B055_RS0105835 and B055_RS0105830
   MetaNetX MNXR70454

16. (S)-2-Aceto-2-hydroxybutanoate pyruvate-lyase (carboxylating), EC 2.2.1.6
   2-Oxobutanoate + Hydroxy ethyl Thiamin diphosphate <=> (S)-2-Aceto-2-hydroxybutanoate + Thiamine diphosphate  (cytoplasm)
   Genes: B055_RS0105830 and B055_RS0105835
   MetaNetX MNXR79679

17. pyruvatethiamin diphosphate acetaldehydetransferase, EC 2.2.1.6
   H+ + Pyruvate + Thiamine diphosphate => CO2 + Hydroxy ethyl Thiamin diphosphate  (cytoplasm)
   Genes: B055_RS0105835 and B055_RS0105830
   MetaNetX MNXR73600

18. (S)-2-Acetolactate isomerase, EC 5.4.99.3, 1.1.1.86
   (S)-2-Acetolactate <=> 2-Oxo-3-hydroxyisovalerate  (cytoplasm)
   Genes: B055_RS0102165
   MetaNetX MNXR74397

19. ketol-acid reductoisomerase (2,3-dihydroxy-3-methylbutanoate), EC 1.1.1.86
   (R)-2,3-Dihydroxy-3-methylbutanoate + NADP+ <=> 2-Oxo-3-hydroxyisovalerate + H+ + NADPH  (cytoplasm)
   Genes: B055_RS0102165
   MetaNetX MNXR74267

Genes: B055_RS0102165, B055_RS0105860, B055_RS0105830, B055_RS0105835, B055_RS0105815, B055_RS0108960, B055_RS0105970, B055_RS0105930, B055_RS0105920

Subsystem: Valine, leucine, and isoleucine metabolism